One subsystem of Path2Models BMID000000141704, a genome-scale metabolic model of Wolbachia sp. subsp. Brugia malayi (strain TRS): 4 reactions and 2 genes.
The model assigns no subsystems; reactions are grouped by the KEGG pathway of their KEGG reaction, so a group may be only a fragment of its pathway. Arrows are two-way because the pipeline did not curate directions.

1. L-tyrosine:2-oxoglutarate aminotransferase, EC 2.6.1.1, 2.6.1.5, 2.6.1.57, 2.6.1.9
   2-oxoglutarate + L-tyrosine zwitterion <=> 3-(4-hydroxyphenyl)pyruvate + L-glutamate  (intracellular)
   Genes: Wbm0002

2. L-Tyrosine:oxygen oxidoreductase (deaminating), EC 1.4.3.2
   H(+) + H2O + dioxygen + L-tyrosine zwitterion <=> H(+) + NH4(+) + 3-(4-hydroxyphenyl)pyruvate + hydrogen peroxide  (intracellular)
   Genes: Wbm0002

3. L-tyrosine:pyruvate aminotransferase, EC 2.6.1.58
   pyruvate + L-tyrosine zwitterion <=> 3-(4-hydroxyphenyl)pyruvate + L-alanine zwitterion  (intracellular)
   Genes: Wbm0002

4. R03943, EC 2.1.1.-
   H(+) + S-adenosyl-L-homocysteine + Hordenine <=> S-adenosyl-L-methionine + N-methyltyraminium  (intracellular)
   Genes: Wbm0436

Genes: Wbm0002, Wbm0436

Subsystem: Tyrosine metabolism